One carbon pool by folate - Streptococcus salivarius NCTC 8618
KEGG pathway strs00670
Organism: Streptococcus salivarius NCTC 8618 (Prokaryotes > Bacteria > Bacilli > Streptococcus)
Projected from a reference pathway through KEGG orthologs, so not all of it need apply to this organism.
Class: Metabolism > Metabolism of cofactors and vitamins

C1-unit interconversion, prokaryotes (module M00140, complete in this genome):
1. Tetrahydrofolate <=> 5,10-Methylenetetrahydrofolate. 5,10-Methylenetetrahydrofolate + Glycine + H2O <=> Tetrahydrofolate + L-Serine (R00945, EC 2.1.2.1). Catalysed by glycine hydroxymethyltransferase: glyA (SSAL8618_06190).
2. 5,10-Methylenetetrahydrofolate <=> 5,10-Methenyltetrahydrofolate. 5,10-Methylenetetrahydrofolate + NADP+ <=> 5,10-Methenyltetrahydrofolate + NADPH (R01220, EC 1.5.1.5). Catalysed by methylenetetrahydrofolate dehydrogenase (NADP+) / methenyltetrahydrofolate cyclohydrolase: SSAL8618_03215.
3. 5,10-Methenyltetrahydrofolate <=> 10-Formyltetrahydrofolate. 5,10-Methenyltetrahydrofolate + H2O <=> 10-Formyltetrahydrofolate + H+ (R01655, EC 3.5.4.9). Catalysed by methylenetetrahydrofolate dehydrogenase (NADP+) / methenyltetrahydrofolate cyclohydrolase: SSAL8618_03215.
4. 10-Formyltetrahydrofolate <=> Tetrahydrofolate. Tetrahydrofolate + Formate + ATP <=> ADP + Orthophosphate + 10-Formyltetrahydrofolate (R00943, EC 6.3.4.3). Catalysed by formate--tetrahydrofolate ligase: SSAL8618_06095.

Further reactions:
- 5,10-Methylenetetrahydrofolate <=> Dihydrofolate. dUMP + 5,10-Methylenetetrahydrofolate <=> Dihydrofolate + dTMP (R02101, EC 2.1.1.45). Catalysed by thymidylate synthase: SSAL8618_03045.
- Dihydrofolate <=> Tetrahydrofolate. Tetrahydrofolate + NAD+ <=> Dihydrofolate + NADH + H+ (R00936, EC 1.5.1.3). Catalysed by dihydrofolate reductase: SSAL8618_03050.
- Dihydrofolate <=> Tetrahydrofolate. Tetrahydrofolate + NADP+ <=> Dihydrofolate + NADPH + H+ (R00939, EC 1.5.1.3). Catalysed by dihydrofolate reductase: SSAL8618_03050.
- 5,10-Methylenetetrahydrofolate => 5-Methyltetrahydrofolate. 5-Methyltetrahydrofolate + NAD+ <=> 5,10-Methylenetetrahydrofolate + NADH + H+ (R07168, EC 1.5.1.54). Catalysed by methylenetetrahydrofolate reductase (NADH): SSAL8618_06120.
- Folinic acid => 5,10-Methenyltetrahydrofolate. ATP + Folinic acid + H+ <=> ADP + Orthophosphate + 5,10-Methenyltetrahydrofolate (R02301, EC 6.3.3.2). Catalysed by 5-formyltetrahydrofolate cyclo-ligase: SSAL8618_09385.
- 5,10-Methenyltetrahydrofolate => Tetrahydrofolate. 5'-Phosphoribosylglycinamide + 5,10-Methenyltetrahydrofolate + H2O <=> 5'-Phosphoribosyl-N-formylglycinamide + Tetrahydrofolate (R04326, EC 2.1.2.2). Catalysed by phosphoribosylglycinamide formyltransferase 1: SSAL8618_00235.
- 10-Formyltetrahydrofolate => Tetrahydrofolate. L-Methionyl-tRNA + 10-Formyltetrahydrofolate <=> Tetrahydrofolate + N-Formylmethionyl-tRNA (R03940, EC 2.1.2.9). Catalysed by methionyl-tRNA formyltransferase: SSAL8618_07390.
- 10-Formyltetrahydrofolate <=> Tetrahydrofolate. 10-Formyltetrahydrofolate + 5'-Phosphoribosylglycinamide <=> Tetrahydrofolate + 5'-Phosphoribosyl-N-formylglycinamide (R04325, EC 2.1.2.2). Catalysed by phosphoribosylglycinamide formyltransferase 1: SSAL8618_00235.
- 10-Formyltetrahydrofolate <=> Tetrahydrofolate. 10-Formyltetrahydrofolate + 1-(5'-Phosphoribosyl)-5-amino-4-imidazolecarboxamide <=> Tetrahydrofolate + 1-(5'-Phosphoribosyl)-5-formamido-4-imidazolecarboxamide (R04560, EC 2.1.2.3). Catalysed by phosphoribosylaminoimidazolecarboxamide formyltransferase / IMP cyclohydrolase: SSAL8618_00240.
- Folate => Tetrahydrofolate. Tetrahydrofolate + 2 NAD+ <=> Folate + 2 NADH + 2 H+ (R00937, EC 1.5.1.3). Catalysed by dihydrofolate reductase: SSAL8618_03050.
- Folate => Tetrahydrofolate. Tetrahydrofolate + 2 NADP+ <=> Folate + 2 NADPH + 2 H+ (R00940, EC 1.5.1.3). Catalysed by dihydrofolate reductase: SSAL8618_03050.
- Folate <=> Dihydrofolate. Dihydrofolate + NAD+ <=> Folate + NADH + H+ (R02235, EC 1.5.1.3). Catalysed by dihydrofolate reductase: SSAL8618_03050.
- Folate <=> Dihydrofolate. Dihydrofolate + NADP+ <=> Folate + NADPH + H+ (R02236, EC 1.5.1.3). Catalysed by dihydrofolate reductase: SSAL8618_03050.

Modules complete in this genome:
- C1-unit interconversion, prokaryotes (M00140)
